Pathway: RNA degradation - Lacticaseibacillus paracasei subsp. paracasei 8700:2
KEGG pathway lpi03018
Organism: Lacticaseibacillus paracasei subsp. paracasei 8700:2 (Prokaryotes > Bacteria > Bacilli > Lacticaseibacillus)
Derived from the reference map by orthology, which does not show that the pathway is active here.
Class: Genetic Information Processing > Folding, sorting and degradation

Genes:
LBPG_00141: enolase [K01689; EC 4.2.1.11]
LBPG_02356: enolase [K01689; EC 4.2.1.11]
LBPG_00149: RNase II family exoribonuclease R [K12573; EC 3.1.13.1]
LBPG_01124: ATP-dependent RNA helicase [K05592; EC 5.6.2.7]
LBPG_00731: ATP-dependent DNA helicase RecQ [K03654; EC 5.6.2.4]
LBPG_00460: ATP-dependent DNA helicase [K03654; EC 5.6.2.4]
LBPG_00095: 2',3'-cyclic-nucleotide 2'-phosphodiesterase [K18682; EC 3.1.-.-]
LBPG_00501: metallo-beta-lactamase superfamily protein [K12574; EC 3.1.-.-]
LBPG_00528: mRNA degradation ribonuclease J1/J2 [K12574; EC 3.1.-.-]
LBPG_00165: hypothetical protein [K12574; EC 3.1.-.-]
LBPG_00472: 6-phosphofructokinase [K00850; EC 2.7.1.11]
LBPG_00273: chaperone DnaK [K04043]
LBPG_02157: chaperonin GroL [K04077; EC 5.6.1.7]
LBPG_01180: polyphosphate kinase [K00937; EC 2.7.4.1]
